Pathway: Phenylalanine, tyrosine and tryptophan biosynthesis - Neisseria meningitidis M01-240149 (serogroup B)
KEGG pathway nmm00400
Organism: Neisseria meningitidis M01-240149 (serogroup B) (Prokaryotes > Bacteria > Betaproteobacteria > Neisseria)
Derived from the reference map by orthology, which does not show that the pathway is active here.
Class: Metabolism > Amino acid metabolism

## Shikimate pathway, phosphoenolpyruvate + erythrose-4P => chorismate (module M00022, complete in this genome)
1) Phosphoenolpyruvate + D-Erythrose 4-phosphate => 2-Dehydro-3-deoxy-D-arabino-heptonate 7-phosphate. Phosphoenolpyruvate + D-Erythrose 4-phosphate + H2O <=> 2-Dehydro-3-deoxy-D-arabino-heptonate 7-phosphate + Orthophosphate (R01826, EC 2.5.1.54). Catalysed by 3-deoxy-7-phosphoheptulonate synthase: NMBM01240149_1776.
2) 2-Dehydro-3-deoxy-D-arabino-heptonate 7-phosphate => 3-Dehydroquinate. 2-Dehydro-3-deoxy-D-arabino-heptonate 7-phosphate <=> 3-Dehydroquinate + Orthophosphate (R03083, EC 4.2.3.4). Catalysed by 3-dehydroquinate synthase: aroB (NMBM01240149_0375).
3) 3-Dehydroquinate <=> 3-Dehydroshikimate. 3-Dehydroquinate <=> 3-Dehydroshikimate + H2O (R03084, EC 4.2.1.10). Catalysed by 3-dehydroquinate dehydratase I: NMBM01240149_0719.
4) 3-Dehydroshikimate <=> Shikimate. Shikimate + NADP+ <=> 3-Dehydroshikimate + NADPH + H+ (R02413, EC 1.1.1.25). Catalysed by shikimate dehydrogenase: NMBM01240149_1726.
5) Shikimate => Shikimate 3-phosphate. ATP + Shikimate <=> ADP + Shikimate 3-phosphate (R02412, EC 2.7.1.71). Catalysed by shikimate kinase: NMBM01240149_0376.
6) Shikimate 3-phosphate <=> 5-O-(1-Carboxyvinyl)-3-phosphoshikimate. Phosphoenolpyruvate + Shikimate 3-phosphate <=> Orthophosphate + 5-O-(1-Carboxyvinyl)-3-phosphoshikimate (R03460, EC 2.5.1.19). Catalysed by 3-phosphoshikimate 1-carboxyvinyltransferase: aroA (NMBM01240149_0734).
7) 5-O-(1-Carboxyvinyl)-3-phosphoshikimate => Chorismate. 5-O-(1-Carboxyvinyl)-3-phosphoshikimate <=> Chorismate + Orthophosphate (R01714, EC 4.2.3.5). Catalysed by chorismate synthase: aroC (NMBM01240149_0503).

## Tryptophan biosynthesis, chorismate => tryptophan (module M00023, complete in this genome)
1) Chorismate => Anthranilate. Chorismate + Ammonia <=> Anthranilate + Pyruvate + H2O (R00985, EC 4.1.3.27). Catalysed by anthranilate synthase component I: trpE (NMBM01240149_1065); anthranilate synthase component II: NMBM01240149_1122. Alternatively: Chorismate + L-Glutamine <=> Anthranilate + Pyruvate + L-Glutamate (R00986, EC 4.1.3.27). Catalysed by anthranilate synthase component I: trpE; anthranilate synthase component II: NMBM01240149_1122.
2) Anthranilate <=> N-(5-Phospho-D-ribosyl)anthranilate. N-(5-Phospho-D-ribosyl)anthranilate + Diphosphate <=> Anthranilate + 5-Phospho-alpha-D-ribose 1-diphosphate (R01073, EC 2.4.2.18). Catalysed by anthranilate phosphoribosyltransferase: NMBM01240149_1121.
3) N-(5-Phospho-D-ribosyl)anthranilate <=> 1-(2-Carboxyphenylamino)-1-deoxy-D-ribulose 5-phosphate (R03509, EC 5.3.1.24). Catalysed by phosphoribosylanthranilate isomerase: NMBM01240149_1404.
4) 1-(2-Carboxyphenylamino)-1-deoxy-D-ribulose 5-phosphate <=> Indoleglycerol phosphate. 1-(2-Carboxyphenylamino)-1-deoxy-D-ribulose 5-phosphate <=> Indoleglycerol phosphate + CO2 + H2O (R03508, EC 4.1.1.48). Catalysed by indole-3-glycerol phosphate synthase: NMBM01240149_1811.
5) Indoleglycerol phosphate <=> L-Tryptophan. L-Serine + Indoleglycerol phosphate <=> L-Tryptophan + D-Glyceraldehyde 3-phosphate + H2O (R02722, EC 4.2.1.20). Catalysed by tryptophan synthase alpha chain: trpA (NMBM01240149_1415); tryptophan synthase beta chain: trpB (NMBM01240149_1393).

## Phenylalanine biosynthesis, chorismate => phenylpyruvate => phenylalanine (module M00024, complete in this genome)
1) Chorismate <=> Prephenate (R01715, EC 5.4.99.5). Catalysed by chorismate mutase / prephenate dehydratase: NMBM01240149_1643.
2) Prephenate => Phenylpyruvate. Prephenate <=> Phenylpyruvate + H2O + CO2 (R01373, EC 4.2.1.51). Catalysed by chorismate mutase / prephenate dehydratase: NMBM01240149_1643.
3) Phenylpyruvate <=> L-Phenylalanine. L-Phenylalanine + 2-Oxoglutarate <=> Phenylpyruvate + L-Glutamate (R00694, EC 2.6.1.1, 2.6.1.57, 2.6.1.9). Catalysed by aspartate aminotransferase: NMBM01240149_1563; histidinol-phosphate aminotransferase: hisC (NMBM01240149_0598); aromatic-amino-acid transaminase: NMBM01240149_0505.

## Tyrosine biosynthesis, chorismate => HPP => tyrosine (module M00025, complete in this genome)
1) Chorismate <=> Prephenate. Reaction R01715 (NMBM01240149_1643), as in step 1 of module M00024.
2) Prephenate <=> 3-(4-Hydroxyphenyl)pyruvate. Prephenate + NAD+ <=> 3-(4-Hydroxyphenyl)pyruvate + CO2 + NADH + H+ (R01728, EC 1.3.1.12). Catalysed by prephenate dehydrogenase: NMBM01240149_1648.
3) 3-(4-Hydroxyphenyl)pyruvate <=> L-Tyrosine. L-Tyrosine + 2-Oxoglutarate <=> 3-(4-Hydroxyphenyl)pyruvate + L-Glutamate (R00734, EC 2.6.1.1, 2.6.1.57, 2.6.1.9). Catalysed by aspartate aminotransferase: NMBM01240149_1563; histidinol-phosphate aminotransferase: hisC; aromatic-amino-acid transaminase: NMBM01240149_0505.

## Further reactions
* Prephenate => L-Arogenate. Oxaloacetate + L-Arogenate <=> L-Aspartate + Prephenate (R01731, EC 2.6.1.57). Catalysed by aromatic-amino-acid transaminase: NMBM01240149_0505.
* L-Arogenate => L-Phenylalanine. L-Arogenate <=> L-Phenylalanine + H2O + CO2 (R00691, EC 4.2.1.51). Catalysed by chorismate mutase / prephenate dehydratase: NMBM01240149_1643.
* Indoleglycerol phosphate <=> Indole. Indoleglycerol phosphate <=> Indole + D-Glyceraldehyde 3-phosphate (R02340, EC 4.2.1.20). Catalysed by tryptophan synthase alpha chain: trpA; tryptophan synthase beta chain: trpB.
* Indole => L-Tryptophan. L-Serine + Indole <=> L-Tryptophan + H2O (R00674, EC 4.2.1.20). Catalysed by tryptophan synthase alpha chain: trpA; tryptophan synthase beta chain: trpB.

## Modules complete in this genome
* Shikimate pathway, phosphoenolpyruvate + erythrose-4P => chorismate (M00022)
* Tryptophan biosynthesis, chorismate => tryptophan (M00023)
* Phenylalanine biosynthesis, chorismate => phenylpyruvate => phenylalanine (M00024)
* Tyrosine biosynthesis, chorismate => HPP => tyrosine (M00025)
